Cell Wall/Membrane/Envelope Metabolism in an organism or community that the file does not name
Subsystem of SRR9220207.asm1 (Gibbons-Lab/2021_microbiome_course_data), a genome-scale metabolic model of an organism or community that the file does not name. It holds 5 reactions and 5 genes.
The model file names no subsystems; reactions are grouped by the subsystem or pathway that their identifiers have in BiGG, VMH, KEGG or MetaCyc, so a group may be only a fragment of its pathway.

1. Myo-inositol 1-phosphatase (MI1PP_1)
   H2O + 1D-myo-Inositol 1-phosphate => Myo-Inositol + Phosphate  (cytosol)
   Genes: k141_140_50

2. UDP-N-acetylglucosamine diphosphorylase (UAGDP_1)
   N-Acetyl-D-glucosamine 1-phosphate + UTP + H+ => Diphosphate + UDP-N-acetyl-D-glucosamine  (cytosol)
   Genes: k141_153_25

3. UDP-N-acetylglucosamine 1-carboxyvinyltransferase (UAGCVT_1)
   Phosphoenolpyruvate + UDP-N-acetyl-D-glucosamine => Phosphate + UDP-N-acetyl-3-O-(1-carboxyvinyl)-D-glucosamine  (cytosol)
   Genes: k141_166_21 or k141_40_2

4. Diacylglycerol kinase (DAGK)
   ATP + 1,2-diacyl-sn-glycerol 3-phosphate (MRSA) => ADP + H+ + Phosphatidic acid  (cytosol)
   Genes: k141_109_24

5. Phosphatidate phosphatase (PAP)
   H2O + Phosphatidic acid => 1,2-diacyl-sn-glycerol 3-phosphate (MRSA) + Phosphate  (cytosol)

Genes: k141_109_24, k141_140_50, k141_166_21, k141_40_2, k141_153_25